One subsystem of AGORA2 Salmonella enterica subsp enterica serovar Typhimurium str ST1660 06, a genome-scale metabolic model of Salmonella enterica subsp enterica serovar Typhimurium str ST1660 06, version 2.01: 14 reactions and 22 genes.

1. D-Galactose:NAD+ 1-oxidoreductase
   D-Galactose + H+ + NADH ⇌ galactitol + NAD+  (cytosol)
   Genes: WP_000843751.1

2. D-Galactose:NADP+ 1-Oxidoreductase, EC 1.1.1.21
   D-Galactose + H+ + NADPH ⇌ galactitol + NADP+  (cytosol)
   Genes: WP_000843751.1

3. galactose-6-phosphate isomerase, EC 5.3.1.26
   6-Phospho-D-galactose ⇌ D-Tagatose 6-phosphate  (cytosol)
   Genes: WP_000151691.1 or AX02_RS04305

4. Galactitol-1-phosphate dehydrogenase, EC 1.1.1.251
   Galactitol 1-phosphate + NAD+ ⇌ H+ + NADH + D-Tagatose 6-phosphate  (cytosol)
   Genes: (WP_000844174.1 or AX02_RS21480) or (AX02_RS21480 or WP_000844174.1)

5. galactonate dehydratase, EC 4.2.1.6
   D-Galactonate → 2-Dehydro-3-deoxy-D-galactonate + H2O  (cytosol)
   Genes: AX02_RS24475 or AX02_RS24475

6. 2-dehydro-3-deoxygalactonokinase, EC 2.7.1.58
   2-Dehydro-3-deoxy-D-galactonate + ATP → 2-Dehydro-3-deoxy-D-galactonate 6-phosphate + ADP + H+  (cytosol)
   Genes: AX02_RS24485

7. 2-dehydro-3-deoxy-6-phosphogalactonate aldolase, EC 4.1.2.21
   2-Dehydro-3-deoxy-D-galactonate 6-phosphate ⇌ Glyceraldehyde 3-phosphate + Pyruvate  (cytosol)
   Genes: AX02_RS24480 or AX02_RS21165

8. Galactokinase, EC 2.7.1.6
   ATP + D-Galactose → ADP + D-galactopyranose 1-phosphate + H+  (cytosol)
   Genes: WP_001049367.1 or AX02_RS07885

9. Galactose-1-Phosphate Uridylyltransferase, EC 2.7.7.10, 2.7.7.64
   D-galactopyranose 1-phosphate + H+ + UTP ⇌ Diphosphate + UDP-D-galactose(2-)  (cytosol)
   Genes: AX02_RS07890 or WP_000187473.1

10. UDPglucose 4-Epimerase, EC 5.1.3.2
   UDPglucose ⇌ UDP-D-galactose(2-)  (cytosol)
   Genes: AX02_RS15150 or AX02_RS07895 or WP_001265465.1

11. UDPglucose-Hexose-1-Phosphate Uridylyltransferase, EC 2.7.7.12
   D-galactopyranose 1-phosphate + UDPglucose ⇌ D-Glucose 1-phosphate + UDP-D-galactose(2-)  (cytosol)

12. UTP-Glucose-1-Phosphate Uridylyltransferase, EC 2.7.7.9
   D-Glucose 1-phosphate + H+ + UTP ⇌ Diphosphate + UDPglucose  (cytosol)
   Genes: AX02_RS12985 or WP_000729450.1 or AX02_RS15195 or WP_000981469.1

13. galactitol-1-phosphate:NAD+ oxidoreductase
   Galactitol 1-phosphate + NAD+ ⇌ L-Tagatose 6-phosphate + NADH  (cytosol)
   Genes: AX02_RS21480 or WP_000844174.1

14. 1,4-Lactone hydroxyacylhydrolase
   1,4-Lactone + H2O ⇌ 4-Hydroxyacid + H+  (cytosol)
   Genes: WP_000560527.1 or WP_000365078.1

Subsystem: Galactose metabolism